Generated by homology with MetaCyc database (JunGeng/Microbiota-D3): palmitate biosynthesis I (animals and fungi)
Organism: an organism or community that the file does not name
8 reactions and 3 genes.

reaction | equation | compartment | EC | gene rule | PMID
(R)-3-hydroxypalmitoyl-[acyl-carrier-protein]:NADP+ oxidoreductase;(R)-3-hydroxypalmitoyl-[acp] reductase | 3-oxohexadecanoyl-acp + NADPH + H+ => NADP+ + O-(S-3R-hydroxyhexadecanoylpantetheine-4'-phosphoryl)-L-serine residue | system | 2.3.1.86, 2.3.1.85, 1.1.1.100 | WP_004610036.1 | -
(R)-3-hydroxyhexanoyl-[acyl-carrier-protein]:NADP+ oxidoreductase;(R)-3-hydroxyhexanoyl-[acp] reductase | 3-Oxohexanoyl-[acp] + NADPH + H+ => NADP+ + D-3-Hydroxyhexanoyl-[acp] | system | 2.3.1.86, 2.3.1.85, 1.1.1.100 | WP_004610036.1 | -
acetoacetyl-[acp] reductase;acetoacyl-[acp] reductase;acetoacetyl-[acyl-carrier-protein]:NADPH+ oxidoreductase;acetoacetyl-[acyl-carrier protein] reductase;3-oxoacyl-[acyl-carrier-protein] reductase | Acetoacetyl-ACP + NADPH + H+ => Beta-3-hydroxybutyryl-ACPs + NADP+ | system | 2.3.1.86, 2.3.1.85, 1.1.1.100 | WP_004610036.1 or WP_004610607.1 | -
(R)-3-hydroxydodecanoyl-[acp] reductase;(R)-3-hydroxydodecanoyl-[acyl-carrier-protein]:NADP+ oxidoreductase | 3-oxododecanoyl-acp + NADPH + H+ => NADP+ + D-3-Hydroxydodecanoyl-[acp] | system | 2.3.1.86, 2.3.1.85, 1.1.1.100 | WP_004610036.1 | -
(R)-3-hydroxydecanoyl-[acp] reductase;(R)-3-hydroxydecanoyl-[acyl-carrier-protein]:NADP+ oxidoreductase | 3-oxodecanoyl-acp + NADPH + H+ => (R)-3-Hydroxydecanoyl-[acyl-carrier protein] + NADP+ | system | 2.3.1.86, 2.3.1.85, 1.1.1.100 | WP_004610036.1 | -
(R)3-hydroxydecenoyl-[acp]-[acyl-carrier protein]hydro-lyase (trans-Delta2-decenoyl-[acyl-carrier-protein]-forming);(R)-3-hydroxydecanoyl-[acp] dehydratase;(3R)-3-hydroxydecanoyl-[acyl-carrier protein] dehydratase;3-hydroxydecanoyl-[acp] dehydrase;(3R)-3-hydroxydecanoyl-[acp] dehydratase;3-hydroxydecanoyl-[acyl-carrier-protein] dehydratase | (R)-3-Hydroxydecanoyl-[acyl-carrier protein] => O-(S-2E-decenoylpantetheine-4'-phosphoryl)-L-serine residue + H2O | system | 2.3.1.86, 2.3.1.85, 4.2.1.59 | WP_004610605.1 | -
(R)-3-hydroxyoctanoyl-[acyl-carrier-protein]:NADP+ oxidoreductase;(R)-3-hydroxyoctanoyl-[acp] reductase | 3-oxooctanoyl-acp + NADPH + H+ => 3-Hydroxy-octanoyl-ACPs + NADP+ | system | 2.3.1.86, 2.3.1.85, 1.1.1.100 | WP_004610036.1 | -
(R)-3-hydroxymyristoyl-[acp] reductase;(R)-3-hydroxymyristoyl-[acyl-carrier-protein]:NADP+ oxidoreductase | 3-oxotetradecanoyl-acp + NADPH + H+ => NADP+ + HMA | system | 2.3.1.86, 2.3.1.85, 1.1.1.100 | WP_004610036.1 | -

Genes: WP_004610036.1, WP_004610605.1, WP_004610607.1